Pathway: Arginine biosynthesis - Pseudomonas chlororaphis PCL1606
KEGG pathway pcz00220
Organism: Pseudomonas chlororaphis PCL1606 (Prokaryotes > Bacteria > other Gammaproteobacteria > Pseudomonas)
Genes are placed on KEGG's reference pathway by orthology. The organism may not use every step.
Only part of this genome's gene assignments is listed here.
Class: Metabolism > Amino acid metabolism

[Ornithine biosynthesis, glutamate => ornithine (module M00028, complete in this genome)]
1) L-Glutamate => N-Acetyl-L-glutamate. Acetyl-CoA + L-Glutamate <=> CoA + N-Acetyl-L-glutamate (R00259, EC 2.3.1.1). Catalysed by glutamate N-acetyltransferase / amino-acid N-acetyltransferase: PCL1606_14810; amino-acid N-acetyltransferase: PCL1606_02760.
2) N-Acetyl-L-glutamate => N-Acetyl-L-glutamate 5-phosphate. ATP + N-Acetyl-L-glutamate <=> ADP + N-Acetyl-L-glutamate 5-phosphate (R02649, EC 2.7.2.8). Catalysed by acetylglutamate kinase: PCL1606_01450.
3) N-Acetyl-L-glutamate 5-phosphate => N-Acetyl-L-glutamate 5-semialdehyde. N-Acetyl-L-glutamate 5-semialdehyde + Orthophosphate + NADP+ <=> N-Acetyl-L-glutamate 5-phosphate + NADPH + H+ (R03443, EC 1.2.1.38). Catalysed by N-acetyl-gamma-glutamyl-phosphate reductase: PCL1606_06760, PCL1606_21510.
4) N-Acetyl-L-glutamate 5-semialdehyde => N-Acetylornithine. N-Acetylornithine + 2-Oxoglutarate <=> N-Acetyl-L-glutamate 5-semialdehyde + L-Glutamate (R02283, EC 2.6.1.11). Catalysed by acetylornithine/N-succinyldiaminopimelate aminotransferase: PCL1606_05780, PCL1606_37420.
5) N-Acetylornithine => L-Ornithine. N-Acetylornithine + H2O <=> Acetate + L-Ornithine (R00669, EC 3.5.1.16). Catalysed by acetylornithine deacetylase: PCL1606_02750, PCL1606_27720. Alternatively: N-Acetylornithine + L-Glutamate <=> L-Ornithine + N-Acetyl-L-glutamate (R02282, EC 2.3.1.35). Catalysed by glutamate N-acetyltransferase / amino-acid N-acetyltransferase: PCL1606_14810.

[Arginine biosynthesis, ornithine => arginine (module M00844, complete in this genome)]
1) Carbamoyl phosphate + L-Ornithine => L-Citrulline. Carbamoyl phosphate + L-Ornithine <=> Orthophosphate + L-Citrulline (R01398, EC 2.1.3.3). Catalysed by ornithine carbamoyltransferase: PCL1606_13870, PCL1606_15430.
2) L-Citrulline + L-Aspartate => N-(L-Arginino)succinate. ATP + L-Citrulline + L-Aspartate <=> AMP + Diphosphate + N-(L-Arginino)succinate (R01954, EC 6.3.4.5). Catalysed by argininosuccinate synthase: PCL1606_13980.
3) N-(L-Arginino)succinate => L-Arginine + Fumarate. N-(L-Arginino)succinate <=> Fumarate + L-Arginine (R01086, EC 4.3.2.1). Catalysed by argininosuccinate lyase: PCL1606_02140.

[Ornithine-ammonia cycle (module M00978, partly present)]
1) Ammonia => L-Glutamine. ATP + L-Glutamate + Ammonia <=> ADP + Orthophosphate + L-Glutamine (R00253, EC 6.3.1.2). Catalysed by glutamine synthetase: PCL1606_02860, PCL1606_02870, PCL1606_16940, PCL1606_28750, PCL1606_37230, PCL1606_38210, PCL1606_38980, PCL1606_56990.
2) L-Glutamine => Carbamoyl phosphate. 2 ATP + L-Glutamine + HCO3- + H2O <=> 2 ADP + Orthophosphate + L-Glutamate + Carbamoyl phosphate (R00575, EC 6.3.5.5). Catalysed by carbamoyl-phosphate synthase large subunit: PCL1606_52810; carbamoyl-phosphate synthase small subunit: PCL1606_52820.
3) Carbamoyl phosphate => L-Citrulline. Reaction R01398 (PCL1606_13870, PCL1606_15430), as in step 1 of module M00844.
4) L-Citrulline => N-(L-Arginino)succinate. Reaction R01954 (PCL1606_13980), as in step 2 of module M00844.
5) N-(L-Arginino)succinate => L-Arginine. Reaction R01086 (PCL1606_02140), as in step 3 of module M00844.
6) L-Arginine => CO2 + Ammonia. Reaction R13308.

[Further reactions]
* N-Acetyl-L-citrulline => L-Citrulline. N-Acetyl-L-citrulline + H2O <=> Acetate + L-Citrulline (R09107, EC 3.5.1.16). Catalysed by acetylornithine deacetylase: PCL1606_02750, PCL1606_27720.
* L-Glutamate <=> Ammonia. L-Glutamate + NAD+ + H2O <=> 2-Oxoglutarate + Ammonia + NADH + H+ (R00243, EC 1.4.1.2). Catalysed by glutamate dehydrogenase: PCL1606_33140.
* Ammonia <=> Carbamoyl phosphate. ATP + Ammonia + HCO3- <=> ADP + Carbamoyl phosphate + H2O (R00150, EC 2.7.2.2). Catalysed by carbamate kinase: PCL1606_15420.
* L-Glutamate <=> Ammonia. L-Glutamate + NADP+ + H2O <=> 2-Oxoglutarate + Ammonia + NADPH + H+ (R00248, EC 1.4.1.4). Catalysed by glutamate dehydrogenase (NADP+): PCL1606_09170.
* L-Arginine <=> L-Citrulline. L-Arginine + H2O <=> L-Citrulline + Ammonia (R00552, EC 3.5.3.6). Catalysed by arginine deiminase: PCL1606_15440.
* L-Glutamine => Ammonia. L-Glutamine + H2O <=> L-Glutamate + Ammonia (R00256, EC 3.5.1.2, 3.5.1.38, 6.3.5.5). Catalysed by glutaminase: PCL1606_31870; carbamoyl-phosphate synthase large subunit: PCL1606_52810; carbamoyl-phosphate synthase small subunit: PCL1606_52820; glutamin-(asparagin-)ase: PCL1606_39600.
* Urea => Ammonia + HCO3-. Urea + 2 H2O <=> HCO3- + 2 Ammonia (R13420, EC 3.5.1.5). Catalysed by urease subunit alpha: PCL1606_54650; urease subunit beta: PCL1606_54640; urease subunit gamma: PCL1606_54610.
* 2-Oxoglutarate => L-Glutamate. L-Alanine + 2-Oxoglutarate <=> Pyruvate + L-Glutamate (R00258, EC 2.6.1.2). Catalysed by alanine-synthesizing transaminase: PCL1606_19290.
* 2-Oxoglutarate => L-Glutamate. L-Aspartate + 2-Oxoglutarate <=> Oxaloacetate + L-Glutamate (R00355, EC 2.6.1.1). Catalysed by aspartate aminotransferase: PCL1606_44990.

[Modules complete in this genome]
* Ornithine biosynthesis, glutamate => ornithine (M00028)
* Arginine biosynthesis, ornithine => arginine (M00844)
